One subsystem of filtered-Reactions.tbl (DriesClose/Validation-PaRMMoSaHN), a genome-scale metabolic model of an organism or community that the file does not name: 4 reactions and 3 genes.

1. 1,2-Ethanediol:NAD+ oxidoreductase, EC 1.1.1.77
   NAD + 1,2-Ethanediol ⇌ H+ + NADH + Glycolaldehyde  (cytosol)
   Genes: KMAKEL_07150 or KMAKEL_11665 or KMAKEL_13690

2. Propane-1,2-diol:NAD+ oxidoreductase, EC 1.1.1.77
   NAD + 1,2-Propanediol ⇌ H+ + NADH + L-Lactaldehyde  (cytosol)
   Genes: KMAKEL_07150 or KMAKEL_11665 or KMAKEL_13690

3. (S)-Propane-1,2-diol:NAD+ oxidoreductase, EC 1.1.1.77
   NAD + (2S)-propane-1,2-diol ⇌ H+ + NADH + L-Lactaldehyde  (cytosol)
   Genes: KMAKEL_07150 or KMAKEL_11665 or KMAKEL_13690

4. (R)-Propane-1,2-diol:NAD+ oxidoreductase, EC 1.1.1.77
   NAD + (R)-1,2-Propanediol ⇌ H+ + NADH + D-Lactaldehyde  (cytosol)
   Genes: KMAKEL_07150 or KMAKEL_11665 or KMAKEL_13690

Subsystem: L-lactaldehyde degradation (anaerobic)